AGORA 1.03 Bacillus thuringiensis serovar thuringiensis str. T01001: Peptide metabolism
Organism: Bacillus thuringiensis serovar thuringiensis str. T01001
18 reactions and 7 genes.

1. Hydrolysis of L-alanyl-L-aspartate (ALAASP1c)
   L-alanyl-L-aspartate + H2O ⇌ L-alanine + L-aspartate(1-)  (cytosol)
   Genes: (g.2101.peg.6128 or g.2101.peg.2564 or g.2101.peg.1431) or g.2101.peg.1502 or (g.2101.peg.5220 or g.2101.peg.5640) or g.2101.peg.483

2. Hydrolysis of L-alanyl-L-glutamine (ALAGLN1c)
   L-alanyl-L-glutamine + H2O ⇌ L-alanine + L-glutamine  (cytosol)
   Genes: (g.2101.peg.6128 or g.2101.peg.2564 or g.2101.peg.1431) or g.2101.peg.1502 or (g.2101.peg.5220 or g.2101.peg.5640) or g.2101.peg.483

3. Hydrolysis of L-alanyl-L-glutamate (ALAGLU1c)
   L-alanyl-L-glutamate + H2O ⇌ L-alanine + L-glutamate(1-)  (cytosol)
   Genes: (g.2101.peg.6128 or g.2101.peg.1431 or g.2101.peg.2564) or g.2101.peg.1502 or (g.2101.peg.5640 or g.2101.peg.5220) or g.2101.peg.483

4. Hydrolysis of L-alanylglycine (ALAGLY1c)
   L-alanylglycine + H2O ⇌ L-alanine + Glycine  (cytosol)
   Genes: (g.2101.peg.6128 or g.2101.peg.2564 or g.2101.peg.1431) or g.2101.peg.1502 or (g.2101.peg.5220 or g.2101.peg.5640) or g.2101.peg.483

5. Hydrolysis of L-alanyl-L-histidine (ALAHIS1c)
   L-alanyl-L-histidine + H2O ⇌ L-alanine + L-histidine  (cytosol)
   Genes: (g.2101.peg.6128 or g.2101.peg.2564 or g.2101.peg.1431) or g.2101.peg.1502 or (g.2101.peg.5640 or g.2101.peg.5220) or g.2101.peg.483

6. Hydrolysis of L-alanyl-L-leucine (ALALEU1c)
   L-alanyl-L-leucine + H2O ⇌ L-alanine + L-leucine  (cytosol)
   Genes: (g.2101.peg.6128 or g.2101.peg.2564 or g.2101.peg.1431) or g.2101.peg.1502 or (g.2101.peg.5220 or g.2101.peg.5640) or g.2101.peg.483

7. Hydrolysis of L-alanyl-L-threonine (ALATHR1c)
   L-alanyl-L-threonine + H2O ⇌ L-alanine + L-threonine  (cytosol)
   Genes: (g.2101.peg.6128 or g.2101.peg.2564 or g.2101.peg.1431) or g.2101.peg.1502 or (g.2101.peg.5640 or g.2101.peg.5220) or g.2101.peg.483

8. Hydrolysis of L-methionyl-L-alanine (METALA1c)
   H2O + L-methionyl-L-alanine ⇌ L-alanine + L-methionine  (cytosol)
   Genes: (g.2101.peg.2564 or g.2101.peg.1431 or g.2101.peg.6128) or g.2101.peg.1502 or (g.2101.peg.5220 or g.2101.peg.5640) or g.2101.peg.483

9. Hydrolysis of Glycyl-L-methionine (GLYMET1c)
   Glycyl-L-methionine + H2O ⇌ Glycine + L-methionine  (cytosol)
   Genes: (g.2101.peg.6128 or g.2101.peg.2564 or g.2101.peg.1431) or g.2101.peg.1502 or (g.2101.peg.5640 or g.2101.peg.5220) or g.2101.peg.483

10. Hydrolysis of Glycyl-L-asparagine (GLYASN1c)
   Glycyl-L-asparagine + H2O ⇌ L-asparagine + Glycine  (cytosol)
   Genes: (g.2101.peg.2564 or g.2101.peg.1431 or g.2101.peg.6128) or g.2101.peg.1502 or (g.2101.peg.5640 or g.2101.peg.5220) or g.2101.peg.483

11. Hydrolysis of Glycyl-L-aspartate (GLYASP1c)
   Glycyl-L-aspartate + H2O ⇌ L-aspartate(1-) + Glycine  (cytosol)
   Genes: (g.2101.peg.2564 or g.2101.peg.1431 or g.2101.peg.6128) or g.2101.peg.1502 or (g.2101.peg.5640 or g.2101.peg.5220) or g.2101.peg.483

12. Hydrolysis of Glycyl-L-glutamine (GLYGLN1c)
   Glycyl-L-glutamine + H2O ⇌ L-glutamine + Glycine  (cytosol)
   Genes: (g.2101.peg.6128 or g.2101.peg.1431 or g.2101.peg.2564) or g.2101.peg.1502 or (g.2101.peg.5640 or g.2101.peg.5220) or g.2101.peg.483

13. Hydrolysis of Glycyl-L-glutamate (GLYGLU1c)
   Glycyl-L-glutamate + H2O ⇌ L-glutamate(1-) + Glycine  (cytosol)
   Genes: (g.2101.peg.1431 or g.2101.peg.2564 or g.2101.peg.6128) or g.2101.peg.1502 or (g.2101.peg.5640 or g.2101.peg.5220) or g.2101.peg.483

14. Hydrolysis of Glycylleucine (GLYLEUHYDROc), EC 3.4.11.2
   Glycylleucine + H2O ⇌ Glycine + L-leucine  (cytosol)
   Genes: (g.2101.peg.1431 or g.2101.peg.2564 or g.2101.peg.6128) or g.2101.peg.1502 or (g.2101.peg.5640 or g.2101.peg.5220) or g.2101.peg.483

15. Hydrolysis of Glycylphenylalanine (GLYPHEHYc), EC 3.4.11.2, 3.4.13
   Glycylphenylalanine + H2O ⇌ Glycine + L-phenylalanine  (cytosol)
   Genes: (g.2101.peg.1431 or g.2101.peg.2564 or g.2101.peg.6128) or g.2101.peg.1502 or (g.2101.peg.5640 or g.2101.peg.5220) or g.2101.peg.483

16. Hydrolysis of Prolylglycine (GLYPROPRO1c), EC 3.4.13.18
   Glycylproline + H2O ⇌ Glycine + L-proline  (cytosol)
   Genes: (g.2101.peg.2564 or g.2101.peg.1431 or g.2101.peg.6128) or g.2101.peg.1502 or (g.2101.peg.5640 or g.2101.peg.5220) or g.2101.peg.483

17. Hydrolysis of Glycyl-L-tyrosine (GLYTYR1c)
   Glycyl-L-tyrosine + H2O ⇌ Glycine + L-tyrosine  (cytosol)
   Genes: (g.2101.peg.6128 or g.2101.peg.2564 or g.2101.peg.1431) or g.2101.peg.1502 or (g.2101.peg.5220 or g.2101.peg.5640) or g.2101.peg.483

18. Gly-Cys aminopeptidase (AMPTASEGC)
   Gly-Cys + H2O → L-cysteine + Glycine  (cytosol)
   Genes: (g.2101.peg.6128 or g.2101.peg.1431 or g.2101.peg.2564) or g.2101.peg.1502 or (g.2101.peg.5640 or g.2101.peg.5220) or g.2101.peg.483

Genes: g.2101.peg.6128, g.2101.peg.2564, g.2101.peg.1431, g.2101.peg.1502, g.2101.peg.5220, g.2101.peg.5640, g.2101.peg.483